A KEGG organism pathway
Organism: Escherichia coli APEC O1 (APEC) (Prokaryotes > Bacteria > Enterobacteria > Escherichia)
Derived from the reference map by orthology, which does not show that the pathway is active here.

[Reaction sequence 1]
1. L-Glutamate => 4-Aminobutanoate. L-Glutamate <=> 4-Aminobutanoate + CO2 (R00261, EC 4.1.1.15). Catalysed by glutamate decarboxylase: gadB (APECO1_2931), gadA (APECO1_621).
2. 4-Aminobutanoate <=> Succinate semialdehyde. 4-Aminobutanoate + 2-Oxoglutarate <=> Succinate semialdehyde + L-Glutamate (R01648, EC 2.6.1.19). Catalysed by 4-aminobutyrate aminotransferase / (S)-3-amino-2-methylpropionate transaminase / 5-aminovalerate transaminase: gabT (APECO1_3858).
3. Succinate semialdehyde => Succinate. Succinate semialdehyde + NAD+ + H2O <=> Succinate + NADH + H+ (R00713, EC 1.2.1.16, 1.2.1.24). Catalysed by succinate-semialdehyde dehydrogenase / glutarate-semialdehyde dehydrogenase: gabD (APECO1_3859); succinate-semialdehyde dehydrogenase: yneI (APECO1_645). Alternatively: Succinate semialdehyde + NADP+ + H2O <=> Succinate + NADPH + H+ (R00714, EC 1.2.1.16, 1.2.1.79). Catalysed by succinate-semialdehyde dehydrogenase / glutarate-semialdehyde dehydrogenase: gabD; succinate-semialdehyde dehydrogenase: yneI.

[Further reactions]
* L-Glutamate <=> Ammonia + 2-Oxoglutarate. L-Glutamate + NADP+ + H2O <=> 2-Oxoglutarate + Ammonia + NADPH + H+ (R00248, EC 1.4.1.13, 1.4.1.4). Catalysed by glutamate dehydrogenase (NADP+): gdhA (APECO1_831); glutamate synthase (NADPH) large chain: gltB (APECO1_32232); glutamate synthase (NADPH) small chain: gltD (APECO1_3223).
* L-Glutamine + 2-Oxoglutarate => L-Glutamate. 2 L-Glutamate + NADP+ <=> L-Glutamine + 2-Oxoglutarate + NADPH + H+ (R00114, EC 1.4.1.13). Catalysed by glutamate synthase (NADPH) large chain: gltB; glutamate synthase (NADPH) small chain: gltD.
* L-Glutamate => L-Glutamine. ATP + L-Glutamate + Ammonia <=> ADP + Orthophosphate + L-Glutamine (R00253, EC 6.3.1.2). Catalysed by glutamine synthetase: glnA (APECO1_2592).
* L-Glutamine => Ammonia + L-Glutamate. L-Glutamine + H2O <=> L-Glutamate + Ammonia (R00256, EC 3.5.1.2, 6.3.5.5). Catalysed by glutaminase: ybaS (APECO1_1527), yneH (APECO1_644); carbamoyl-phosphate synthase large subunit: carB (APECO1_1949); carbamoyl-phosphate synthase small subunit: carA (APECO1_1950).
* L-Glutamine => Carbamoyl phosphate. 2 ATP + L-Glutamine + HCO3- + H2O <=> 2 ADP + Orthophosphate + L-Glutamate + Carbamoyl phosphate (R00575, EC 6.3.5.5). Catalysed by carbamoyl-phosphate synthase large subunit: carB; carbamoyl-phosphate synthase small subunit: carA.
* 2-Oxoglutaramate => 2-Oxoglutarate. 2-Oxoglutaramate + H2O <=> 2-Oxoglutarate + Ammonia (R00269, EC 3.5.1.3). Catalysed by omega-amidase: yafV (APECO1_1748).
* L-Glutamine => D-Glucosamine 6-phosphate. L-Glutamine + D-Fructose 6-phosphate <=> L-Glutamate + D-Glucosamine 6-phosphate (R00768, EC 2.6.1.16). Catalysed by glutamine---fructose-6-phosphate transaminase (isomerizing): glmS (APECO1_2732).
* L-Glutamine => 5-Phosphoribosylamine. 5-Phosphoribosylamine + Diphosphate + L-Glutamate <=> L-Glutamine + 5-Phospho-alpha-D-ribose 1-diphosphate + H2O (R01072, EC 2.4.2.14). Catalysed by amidophosphoribosyltransferase: purF (APECO1_4252).
* (S)-1-Pyrroline-5-carboxylate <=> L-Glutamate. (S)-1-Pyrroline-5-carboxylate + NAD+ + 2 H2O <=> L-Glutamate + NADH + H+ (R00707, EC 1.2.1.88). Catalysed by RHH-type transcriptional regulator, proline utilization regulon repressor / proline dehydrogenase / delta 1-pyrroline-5-carboxylate dehydrogenase: putA (APECO1_105).
* (S)-1-Pyrroline-5-carboxylate <=> L-Glutamate. (S)-1-Pyrroline-5-carboxylate + NADP+ + 2 H2O <=> L-Glutamate + NADPH + H+ (R00708, EC 1.2.1.88). Catalysed by RHH-type transcriptional regulator, proline utilization regulon repressor / proline dehydrogenase / delta 1-pyrroline-5-carboxylate dehydrogenase: putA.
* L-Alanine <=> Pyruvate. L-Alanine + 2-Oxoglutarate <=> Pyruvate + L-Glutamate (R00258, EC 2.6.1.2). Catalysed by alanine-synthesizing transaminase: yfbQ (APECO1_4274).
* 2-Oxosuccinamate => Oxaloacetate. 2-Oxosuccinamate + H2O <=> Oxaloacetate + Ammonia (R00348, EC 3.5.1.3). Catalysed by omega-amidase: yafV.
* L-Aspartate <=> Oxaloacetate. L-Aspartate + 2-Oxoglutarate <=> Oxaloacetate + L-Glutamate (R00355, EC 2.6.1.1). Catalysed by aspartate aminotransferase: aspC (APECO1_40).
* L-Aspartate => Oxaloacetate. L-Aspartate + H2O + Oxygen <=> Oxaloacetate + Ammonia + Hydrogen peroxide (R00357, EC 1.4.3.16). Catalysed by L-aspartate oxidase: nadB (APECO1_3957).
* L-Aspartate => L-Asparagine. ATP + L-Aspartate + Ammonia <=> AMP + Diphosphate + L-Asparagine (R00483, EC 6.3.1.1). Catalysed by aspartate--ammonia ligase: asnA (APECO1_2719).
* L-Asparagine => L-Aspartate. L-Asparagine + H2O <=> L-Aspartate + Ammonia (R00485, EC 3.5.1.1). Catalysed by L-asparaginase: ansB (APECO1_3564), ansA (APECO1_836); L-asparaginase / beta-aspartyl-peptidase: iaaA (APECO1_1265).
* L-Aspartate => Fumarate. L-Aspartate <=> Fumarate + Ammonia (R00490, EC 4.3.1.1). Catalysed by aspartate ammonia-lyase: aspA (APECO1_2250).
* L-Aspartate <=> L-Asparagine. ATP + L-Aspartate + L-Glutamine + H2O <=> AMP + Diphosphate + L-Asparagine + L-Glutamate (R00578, EC 6.3.5.4). Catalysed by asparagine synthase (glutamine-hydrolysing): asnB (APECO1_1398).
* L-Aspartate => N6-(1,2-Dicarboxyethyl)-AMP. GTP + IMP + L-Aspartate <=> GDP + Orthophosphate + N6-(1,2-Dicarboxyethyl)-AMP (R01135, EC 6.3.4.4). Catalysed by adenylosuccinate synthase: purA (APECO1_2215).
* N6-(1,2-Dicarboxyethyl)-AMP => Fumarate. N6-(1,2-Dicarboxyethyl)-AMP <=> Fumarate + AMP (R01083, EC 4.3.2.2). Catalysed by adenylosuccinate lyase: purB (APECO1_213).
* L-Aspartate => N-Carbamoyl-L-aspartate. Carbamoyl phosphate + L-Aspartate <=> Orthophosphate + N-Carbamoyl-L-aspartate (R01397, EC 2.1.3.2). Catalysed by aspartate carbamoyltransferase catalytic subunit: pyrB (APECO1_2147); aspartate carbamoyltransferase regulatory subunit: pyrI (APECO1_2148).
* L-Aspartate => N-(L-Arginino)succinate. ATP + L-Citrulline + L-Aspartate <=> AMP + Diphosphate + N-(L-Arginino)succinate (R01954, EC 6.3.4.5). Catalysed by argininosuccinate synthase: argG (APECO1_3259).
* N-(L-Arginino)succinate => Fumarate. N-(L-Arginino)succinate <=> Fumarate + L-Arginine (R01086, EC 4.3.2.1). Catalysed by argininosuccinate lyase: argH (APECO1_2507).

Name of this pathway: Alanine, aspartate and glutamate metabolism - Escherichia coli APEC O1 (APEC)
KEGG pathway ecv00250
Class: Metabolism > Amino acid metabolism

[Modules complete in this genome]
* GABA (gamma-Aminobutyrate) shunt (M00027)
